Phenylalanine, tyrosine and tryptophan biosynthesis in an organism or community that the file does not name
Subsystem of CoolingWater_MM_SEED_model (rprops/Ramlibacter--CW), a genome-scale metabolic model of an organism or community that the file does not name. It holds 55 reactions and 49 genes.
The model file names no subsystems; reactions are grouped by the subsystem or pathway that their identifiers have in BiGG, VMH, KEGG or MetaCyc, so a group may be only a fragment of its pathway.

1. Shikimate NADP plus 3 oxidoreductase c1 (rxn01740_c1), EC 1.1.1.25, 1.1.1.282
   NADP + Shikimate <=> NADPH + H+ + 3-Dehydroshikimate  (cytosol_1)
   Genes: Ga0182881_111514

2. 3 dehydroshikimate hydro lyase c1 (rxn01188_c1), EC 4.2.1.118
   3-Dehydroshikimate => Protocatechuate + H2O  (cytosol_1)
   Genes: unknown gene

3. L arogenate 2 oxoglutarate aminotransferase c1 (rxn01270_c1), EC 2.6.1.57, 2.6.1.78
   Oxaloacetate + Pretyrosine <=> L-Aspartate + Prephenate  (cytosol_1)
   Genes: Ga0182881_109323

4. Prephenate NAD plus oxidoreductasedecarboxylating c1 (rxn01268_c1), EC 1.3.1.12
   NAD + Prephenate => NADH + CO2 + p-hydroxyphenylpyruvate  (cytosol_1)
   Genes: Ga0182881_109324

5. Prephenate NADP plus oxidoreductasedecarboxylating c1 (rxn01269_c1), EC 1.3.1.13
   NADP + Prephenate => NADPH + CO2 + p-hydroxyphenylpyruvate  (cytosol_1)
   Genes: Ga0182881_109324

6. prephenate hydro lyase decarboxylating phenylpyruvate forming c1 (rxn01000_c1), EC 4.2.1.51, 4.2.1.91
   H+ + Prephenate => H2O + CO2 + Phenylpyruvate  (cytosol_1)
   Genes: Ga0182881_109322

7. Phosphoenolpyruvate D erythrose 4 phosphate C 1 carboxyvinyltransferase phosphate hydrolysing 2 carboxy 2 oxoethyl forming c1 (rxn01332_c1), EC 2.5.1.54, 4.1.2.15
   H2O + Phosphoenolpyruvate + D-Erythrose4-phosphate => Phosphate + DAHP  (cytosol_1)
   Genes: Ga0182881_109326 and unknown genes

8. 2 Dehydro 3 deoxy D arabino heptonate 7 phosphate phosphate lyase cyclyzing c1 (rxn02212_c1), EC 4.2.3.4
   DAHP => Phosphate + 5-Dehydroquinate  (cytosol_1)
   Genes: Ga0182881_109327

9. 3 Dehydroquinate hydro lyase c1 (rxn02213_c1), EC 4.2.1.10
   5-Dehydroquinate => H2O + 3-Dehydroshikimate  (cytosol_1)
   Genes: Ga0182881_111816

10. ATP shikimate 3 phosphotransferase c2 (rxn01739_c2), EC 2.7.1.71
   ATP + Shikimate <=> ADP + H+ + 3-phosphoshikimate  (cytosol_2)
   Genes: Ga0182890_10682

11. Phosphoenolpyruvate 3 phosphoshikimate 5 O 1 carboxyvinyl transferase c2 (rxn02476_c2), EC 2.5.1.19
   Phosphoenolpyruvate + 3-phosphoshikimate <=> Phosphate + 5-O--1-Carboxyvinyl-3-phosphoshikimate  (cytosol_2)
   Genes: Ga0182890_10990

12. 5 O 1 Carboxyvinyl 3 phosphoshikimate phosphate lyase chorismate forming c2 (rxn01255_c2), EC 4.2.3.5
   5-O--1-Carboxyvinyl-3-phosphoshikimate => Phosphate + Chorismate  (cytosol_2)
   Genes: Ga0182890_10991

13. Chorismate pyruvate lyase amino accepting c2 (rxn00727_c2), EC 4.1.3.27
   L-Glutamine + Chorismate => Pyruvate + L-Glutamate + H+ + Anthranilate  (cytosol_2)
   Genes: Ga0182890_107286 and Ga0182890_107287

14. N 5 Phospho D ribosylanthranilate pyrophosphate phosphoribosyl transferase c2 (rxn00791_c2), EC 2.4.2.18
   Anthranilate + PRPP => PPi + H+ + N-5-phosphoribosyl-anthranilate  (cytosol_2)
   Genes: Ga0182890_107288

15. N 5 Phospho beta D ribosylanthranilate ketol isomerase c2 (rxn02508_c2), EC 5.3.1.24
   N-5-phosphoribosyl-anthranilate <=> 1-(2-carboxyphenylamino)-1-deoxyribulose 5-phosphate  (cytosol_2)
   Genes: Ga0182890_107290

16. 1 2 Carboxyphenylamino 1 deoxy D ribulose 5 phosphate carboxy lyasecyclizing c2 (rxn02507_c2), EC 4.1.1.48
   H+ + 1-(2-carboxyphenylamino)-1-deoxyribulose 5-phosphate => H2O + CO2 + Indoleglycerol phosphate  (cytosol_2)
   Genes: Ga0182890_107289

17. 1S 2R 1 C indol 3 ylglycerol 3 phosphate D glyceraldehyde 3 phosphate lyase c2 (rxn01682_c2), EC 4.1.2.8, 4.2.1.20
   Indoleglycerol phosphate <=> Glyceraldehyde3-phosphate + indol  (cytosol_2)
   Genes: (Ga0182890_107292 and Ga0182890_107293) or Ga0182890_12215

18. L serine hydro lyase adding indole L tryptophan forming c2 (rxn00474_c2), EC 4.2.1.122, 4.2.1.20
   L-Serine + indol => H2O + L-Tryptophan  (cytosol_2)
   Genes: (Ga0182890_107293 and Ga0182890_107292) or Ga0182890_12215

19. chorismate pyruvate lyase amino accepting anthranilate forming c2 (rxn00726_c2), EC 4.1.3.27
   NH3 + Chorismate => H2O + Pyruvate + H+ + Anthranilate  (cytosol_2)
   Genes: Ga0182890_107287 and Ga0182890_107286

20. Shikimate NADP plus 3 oxidoreductase c2 (rxn01740_c2), EC 1.1.1.25, 1.1.1.282
   NADP + Shikimate <=> NADPH + H+ + 3-Dehydroshikimate  (cytosol_2)
   Genes: Ga0182890_10937

21. L arogenate 2 oxoglutarate aminotransferase c2 (rxn01270_c2), EC 2.6.1.57, 2.6.1.78
   Oxaloacetate + Pretyrosine <=> L-Aspartate + Prephenate  (cytosol_2)
   Genes: Ga0182890_10984

22. Prephenate NAD plus oxidoreductasedecarboxylating c2 (rxn01268_c2), EC 1.3.1.12
   NAD + Prephenate => NADH + CO2 + p-hydroxyphenylpyruvate  (cytosol_2)
   Genes: Ga0182890_10985

23. Prephenate NADP plus oxidoreductasedecarboxylating c2 (rxn01269_c2), EC 1.3.1.13
   NADP + Prephenate => NADPH + CO2 + p-hydroxyphenylpyruvate  (cytosol_2)
   Genes: Ga0182890_10985

24. prephenate hydro lyase decarboxylating phenylpyruvate forming c2 (rxn01000_c2), EC 4.2.1.51, 4.2.1.91
   H+ + Prephenate => H2O + CO2 + Phenylpyruvate  (cytosol_2)
   Genes: Ga0182890_10983

25. Phosphoenolpyruvate D erythrose 4 phosphate C 1 carboxyvinyltransferase phosphate hydrolysing 2 carboxy 2 oxoethyl forming c2 (rxn01332_c2), EC 2.5.1.54, 4.1.2.15
   H2O + Phosphoenolpyruvate + D-Erythrose4-phosphate => Phosphate + DAHP  (cytosol_2)
   Genes: Ga0182890_10988 and unknown genes

26. 2 Dehydro 3 deoxy D arabino heptonate 7 phosphate phosphate lyase cyclyzing c2 (rxn02212_c2), EC 4.2.3.4
   DAHP => Phosphate + 5-Dehydroquinate  (cytosol_2)
   Genes: Ga0182890_10989

27. 3 Dehydroquinate hydro lyase c2 (rxn02213_c2), EC 4.2.1.10
   5-Dehydroquinate => H2O + 3-Dehydroshikimate  (cytosol_2)
   Genes: Ga0182890_107328

28. Phosphoenolpyruvate D erythrose 4 phosphate C 1 carboxyvinyltransferase phosphate hydrolysing 2 carboxy 2 oxoethyl forming c3 (rxn01332_c3), EC 2.5.1.54, 4.1.2.15
   H2O + Phosphoenolpyruvate + D-Erythrose4-phosphate => Phosphate + DAHP  (cytosol_3)
   Genes: Ga0182879_110041 and unknown gene and Ga0182879_103731

29. 2 Dehydro 3 deoxy D arabino heptonate 7 phosphate phosphate lyase cyclyzing c3 (rxn02212_c3), EC 4.2.3.4
   DAHP => Phosphate + 5-Dehydroquinate  (cytosol_3)
   Genes: Ga0182879_106252

30. 3 Dehydroquinate hydro lyase c3 (rxn02213_c3), EC 4.2.1.10
   5-Dehydroquinate => H2O + 3-Dehydroshikimate  (cytosol_3)
   Genes: Ga0182879_10028

31. Shikimate pyrroloquinoline quinone 3 oxidoreductase c3 (rxn01742_c3), EC 1.1.5.8, 1.1.99.25
   PQQH2 + 3-Dehydroshikimate => Pyrroloquinoline-quinone + Shikimate  (cytosol_3)
   Genes: unknown gene

32. ATP shikimate 3 phosphotransferase c3 (rxn01739_c3), EC 2.7.1.71
   ATP + Shikimate <=> ADP + H+ + 3-phosphoshikimate  (cytosol_3)
   Genes: Ga0182879_106251

33. Phosphoenolpyruvate 3 phosphoshikimate 5 O 1 carboxyvinyl transferase c3 (rxn02476_c3), EC 2.5.1.19
   Phosphoenolpyruvate + 3-phosphoshikimate <=> Phosphate + 5-O--1-Carboxyvinyl-3-phosphoshikimate  (cytosol_3)
   Genes: Ga0182879_10565

34. 5 O 1 Carboxyvinyl 3 phosphoshikimate phosphate lyase chorismate forming c3 (rxn01255_c3), EC 4.2.3.5
   5-O--1-Carboxyvinyl-3-phosphoshikimate => Phosphate + Chorismate  (cytosol_3)
   Genes: unknown gene

35. Chorismate pyruvate lyase amino accepting c3 (rxn00727_c3), EC 4.1.3.27
   L-Glutamine + Chorismate => Pyruvate + L-Glutamate + H+ + Anthranilate  (cytosol_3)
   Genes: Ga0182879_106748 and Ga0182879_106747

36. N 5 Phospho D ribosylanthranilate pyrophosphate phosphoribosyl transferase c3 (rxn00791_c3), EC 2.4.2.18
   Anthranilate + PRPP => PPi + H+ + N-5-phosphoribosyl-anthranilate  (cytosol_3)
   Genes: Ga0182879_106751

37. N 5 Phospho beta D ribosylanthranilate ketol isomerase c3 (rxn02508_c3), EC 5.3.1.24
   N-5-phosphoribosyl-anthranilate <=> 1-(2-carboxyphenylamino)-1-deoxyribulose 5-phosphate  (cytosol_3)
   Genes: Ga0182879_1051124

38. 1 2 Carboxyphenylamino 1 deoxy D ribulose 5 phosphate carboxy lyasecyclizing c3 (rxn02507_c3), EC 4.1.1.48
   H+ + 1-(2-carboxyphenylamino)-1-deoxyribulose 5-phosphate => H2O + CO2 + Indoleglycerol phosphate  (cytosol_3)
   Genes: Ga0182879_106752

39. 1S 2R 1 C indol 3 ylglycerol 3 phosphate D glyceraldehyde 3 phosphate lyase c3 (rxn01682_c3), EC 4.1.2.8, 4.2.1.20
   Indoleglycerol phosphate <=> Glyceraldehyde3-phosphate + indol  (cytosol_3)
   Genes: Ga0182879_1051125 and Ga0182879_1051126

40. L serine hydro lyase adding indole L tryptophan forming c3 (rxn00474_c3), EC 4.2.1.122, 4.2.1.20
   L-Serine + indol => H2O + L-Tryptophan  (cytosol_3)
   Genes: Ga0182879_1051125 and Ga0182879_1051126

41. chorismate pyruvate lyase amino accepting anthranilate forming c3 (rxn00726_c3), EC 4.1.3.27
   NH3 + Chorismate => H2O + Pyruvate + H+ + Anthranilate  (cytosol_3)
   Genes: Ga0182879_106747 and Ga0182879_106748

42. Chorismate pyruvatemutase c3 (rxn01256_c3), EC 5.4.99.5
   Chorismate => Prephenate  (cytosol_3)
   Genes: unknown gene

43. Prephenate NAD plus oxidoreductasedecarboxylating c3 (rxn01268_c3), EC 1.3.1.12
   NAD + Prephenate => NADH + CO2 + p-hydroxyphenylpyruvate  (cytosol_3)
   Genes: Ga0182879_10564

44. Prephenate NADP plus oxidoreductasedecarboxylating c3 (rxn01269_c3), EC 1.3.1.13
   NADP + Prephenate => NADPH + CO2 + p-hydroxyphenylpyruvate  (cytosol_3)
   Genes: Ga0182879_10564

45. prephenate hydro lyase decarboxylating phenylpyruvate forming c3 (rxn01000_c3), EC 4.2.1.51, 4.2.1.91
   H+ + Prephenate => H2O + CO2 + Phenylpyruvate  (cytosol_3)
   Genes: Ga0182879_10563

46. ATP shikimate 3 phosphotransferase c1 (rxn01739_c1), EC 2.7.1.71
   ATP + Shikimate => 3-phosphoshikimate + ADP + H+  (cytosol_1)
   Genes: unknown gene

47. Phosphoenolpyruvate 3 phosphoshikimate 5 O 1 carboxyvinyl transferase c1 (rxn02476_c1), EC 2.5.1.19
   Phosphoenolpyruvate + 3-phosphoshikimate <=> Phosphate + 5-O--1-Carboxyvinyl-3-phosphoshikimate  (cytosol_1)
   Genes: Ga0182881_109328

48. 5 O 1 Carboxyvinyl 3 phosphoshikimate phosphate lyase chorismate forming c1 (rxn01255_c1), EC 4.2.3.5
   5-O--1-Carboxyvinyl-3-phosphoshikimate => Phosphate + Chorismate  (cytosol_1)
   Genes: Ga0182881_109329

49. Chorismate pyruvate lyase amino accepting c1 (rxn00727_c1), EC 4.1.3.27
   L-Glutamine + Chorismate => Pyruvate + L-Glutamate + H+ + Anthranilate  (cytosol_1)
   Genes: Ga0182881_104930 and Ga0182881_104931

50. N 5 Phospho D ribosylanthranilate pyrophosphate phosphoribosyl transferase c1 (rxn00791_c1), EC 2.4.2.18
   Anthranilate + PRPP => PPi + H+ + N-5-phosphoribosyl-anthranilate  (cytosol_1)
   Genes: Ga0182881_104932

51. N 5 Phospho beta D ribosylanthranilate ketol isomerase c1 (rxn02508_c1), EC 5.3.1.24
   N-5-phosphoribosyl-anthranilate <=> 1-(2-carboxyphenylamino)-1-deoxyribulose 5-phosphate  (cytosol_1)
   Genes: Ga0182881_104934

52. 1 2 Carboxyphenylamino 1 deoxy D ribulose 5 phosphate carboxy lyasecyclizing c1 (rxn02507_c1), EC 4.1.1.48
   H+ + 1-(2-carboxyphenylamino)-1-deoxyribulose 5-phosphate => H2O + CO2 + Indoleglycerol phosphate  (cytosol_1)
   Genes: Ga0182881_104933

53. 1S 2R 1 C indol 3 ylglycerol 3 phosphate D glyceraldehyde 3 phosphate lyase c1 (rxn01682_c1), EC 4.1.2.8, 4.2.1.20
   Indoleglycerol phosphate <=> Glyceraldehyde3-phosphate + indol  (cytosol_1)
   Genes: Ga0182881_104936 and Ga0182881_104935

54. L serine hydro lyase adding indole L tryptophan forming c1 (rxn00474_c1), EC 4.2.1.122, 4.2.1.20
   L-Serine + indol => H2O + L-Tryptophan  (cytosol_1)
   Genes: Ga0182881_104935 and Ga0182881_104936

55. chorismate pyruvate lyase amino accepting anthranilate forming c1 (rxn00726_c1), EC 4.1.3.27
   NH3 + Chorismate => H2O + Pyruvate + H+ + Anthranilate  (cytosol_1)
   Genes: Ga0182881_104931 and Ga0182881_104930

Genes: Ga0182881_104936, Ga0182881_104935, Ga0182881_109324, Ga0182881_109327, Ga0182881_104930, Ga0182881_104931, Ga0182881_111514, Ga0182881_109322, Ga0182881_109329, Ga0182881_109323, Ga0182881_104934, Ga0182881_104932, Ga0182881_109328, Ga0182881_111816, Ga0182881_109326, Ga0182881_104933, Ga0182890_107292, Ga0182890_107293, Ga0182890_12215, Ga0182890_10682, Ga0182890_10985, Ga0182890_10989, Ga0182890_107286, Ga0182890_107287, Ga0182890_10937, Ga0182890_10983, Ga0182890_10991, Ga0182890_10984, Ga0182890_107290, Ga0182890_107288, Ga0182890_10990, Ga0182890_107328, Ga0182890_10988, Ga0182890_107289, Ga0182879_1051125, Ga0182879_1051126, Ga0182879_106251, Ga0182879_10564, Ga0182879_106252, Ga0182879_106748, Ga0182879_106747, Ga0182879_10563, Ga0182879_1051124, Ga0182879_106751, Ga0182879_10565, Ga0182879_10028, Ga0182879_110041, Ga0182879_103731, Ga0182879_106752